Glutathione metabolism in Pseudomonas aeruginosa UCBPP-PA14
Subsystem of Pseudomonas aeruginosa UCBPP-PA14 (sidrho/Capstone-modeling), a genome-scale metabolic model of Pseudomonas aeruginosa UCBPP-PA14. It holds 7 reactions and 8 genes.

1. Phosphogluconate dehydrogenase (rxn01115), EC 1.1.1.44
   NADP + 6-Phospho-D-gluconate → NADPH + CO2 + D-Ribulose5-phosphate  (default)
   Genes: PA14_54670
   Note: * JAB 06/28/14 - should be off (doesn't match P. fluorescens gene), has redox cofactor effects; * JCT 02/17/14 I have inactivated this reaction since I don't think it is active in P. aeruginosa (not able to identify responsible enzyme) Closed in the default model.

2. Isocitrate dehydrogenase (NADP) (rxn00198), EC 1.1.1.42
   NADP + Isocitrate → NADPH + CO2 + 2-Oxoglutarate  (default)
   Genes: icd [PA14_30190]
   Note: *JAB 02/04/14 - turned off as not annotated in KEGG and making unnecessary loop with other icd reactions rxn00199 and rxn01387 Closed in the default model.

3. ornithine decarboxylase (rxn00470), EC 4.1.1.17
   Ornithine + H+ → CO2 + Putrescine  (default)
   Genes: speC [PA14_58630] or adi [PA14_41020]

4. Spermidine synthase (rxn01406), EC 2.5.1.16
   Putrescine + S-Adenosylmethioninamine → H+ + 5-Methylthioadenosine + Spermidine  (default)
   Genes: speE [PA14_42690]

5. Gamma-glutamylcysteine synthetase (rxn00646), EC 6.3.2.2
   ATP + L-Glutamate + L-Cysteine → ADP + Phosphate + H+ + gamma-Glutamylcysteine  (default)
   Genes: gshA [PA14_68730]

6. Glutathione synthetase (rxn00351), EC 6.3.2.3
   ATP + Glycine + gamma-Glutamylcysteine → ADP + Phosphate + GSH + H+  (default)
   Genes: gshB [PA14_05310]

7. Glutathione oxidoreductase (rxn00086), EC 1.6.4.2, 1.8.1.7
   NADP + 2 GSH ⇌ NADPH + H+ + Oxidized glutathione  (default)
   Genes: gor [PA14_38330]